AGORA2 Lactobacillus ruminis SPM0211: Fructose and mannose metabolism
Organism: Lactobacillus ruminis SPM0211
18 reactions and 24 genes.
Reactions are grouped by the subsystem they have in other AGORA2 strains.

1. Allulose 6-phosphate epimerase (ALLULPE), EC 5.1.3, 5.1.3.-
   Allulose 6-phosphate <-> D-Fructose 6-phosphate  (cytoplasm)
   Genes: LRU_RS06675

2. ADP:D-fructose-6-phosphate 1-phosphotransferase (ADP1P)
   ADP + D-Fructose 6-phosphate <-> AMP + D-Fructose 1,6-bisphosphate + proton  (cytoplasm)
   Genes: WP_035171547.1 or LRU_RS05810

3. ITP:D-fructose-6-phosphate 1-phosphotransferase (ITPF6PT)
   D-Fructose 6-phosphate + ITP(3-) <-> D-Fructose 1,6-bisphosphate + proton + IDP(3-)  (cytoplasm)
   Genes: WP_003695821.1 or WP_022280703.1 or LRU_RS06910 or LRU_RS00410

4. D-Fructose-6-phosphate D-erythrose-4-phosphate-lyase (F6PE4PL), EC 4.1.2.22
   D-Fructose 6-phosphate + hydrogenphosphate -> Acetyl phosphate + D-Erythrose 4-phosphate + Water  (cytoplasm)
   Genes: LRU_RS04605

5. Mannose-6-Phosphate Isomerase (MAN6PI), EC 5.3.1.8
   D-Mannose 6-phosphate <-> D-Fructose 6-phosphate  (cytoplasm)
   Genes: LRU_RS03135 or WP_035171177.1

6. UTP:D-Fructose-6-Phosphate 1-Phosphotransferase (r0191)
   D-Fructose 6-phosphate + UTP -> D-Fructose 1,6-bisphosphate + proton + UDP  (cytoplasm)
   Genes: WP_022280703.1 or LRU_RS06910 or LRU_RS00410 or WP_003695821.1

7. Fucokinase (FK), EC 2.7.1.52
   ATP + L-fucose -> ADP + L-Fucose 1-phosphate + proton  (cytoplasm)
   Genes: LRU_RS06765 or WP_003695785.1

8. Hexokinase (D-Mannose:ATP) (HEX4), EC 2.7.1.1, 2.7.1.7
   ATP + D-Mannose -> ADP + proton + D-Mannose 6-phosphate  (cytoplasm)

9. Phosphomannomutase (PMANM), EC 5.4.2.8
   D-Mannose 1-phosphate <-> D-Mannose 6-phosphate  (cytoplasm)
   Genes: LRU_RS08155

10. Alpha-galactosidase (EC 3.2.1.22) (MANA4)
   Water + mannotriose (beta-1,4) <-> D-Galactose + Melibiose  (cytoplasm)
   Genes: LRU_RS04200 or WP_003694853.1

11. Rhamnulose-1-phosphate aldolase (RMPA), EC 4.1.2.19
   L-Rhamnulose 1-phosphate <-> Dihydroxyacetone phosphate + (S)-lactaldehyde  (cytoplasm)
   Genes: LRU_RS04605

12. D-Fructose 1-Phosphate D-Glyceraldehyde-3-Phosphate-Lyase (FBA2), EC 4.1.2.13
   D-Fructose 1-phosphate <-> Dihydroxyacetone phosphate + D-Glyceraldehyde  (cytoplasm)
   Genes: LRU_RS05610

13. Triokinase (TRIOK), EC 2.7.1.28
   ATP + D-Glyceraldehyde -> ADP + Glyceraldehyde 3-phosphate + proton  (cytoplasm)
   Genes: LRU_RS09240 or WP_003696482.1

14. salicylaldehyde:NAD+ oxidoreductase (SCALDOR)
   Water + Nicotinamide adenine dinucleotide + Salicylaldehyde <-> 2 proton + Nicotinamide adenine dinucleotide - reduced + Salicylic acid, o-Hydroxybenzoic acid  (cytoplasm)
   Genes: WP_003693695.1 or LRU_RS00560

15. xylose isomerase (XYLI2), EC 5.3.1.5
   D-glucose <-> D-Fructose  (cytoplasm)
   Genes: WP_035171196.1 or LRU_RS05690 or WP_003691691.1

16. Hexokinase (D-Fructose:ATP) (HEX7), EC 2.7.1.1, 2.7.1.4
   ATP + D-Fructose -> ADP + D-Fructose 6-phosphate + proton  (cytoplasm)

17. Ketohexokinase (KHK), EC 2.7.1.3
   ATP + D-Fructose -> ADP + D-Fructose 1-phosphate + proton  (cytoplasm)
   Genes: LRU_RS04215

18. UTP:D-Tagatose 6-phosphate 1-phosphotransferase (r0612)
   D-Tagatose 6-phosphate + UTP <-> proton + D-Tagatose 1,6-biphosphate + UDP  (cytoplasm)
   Genes: WP_003695821.1 or LRU_RS06910 or WP_022280703.1 or LRU_RS00410